Cardiolipin Biosynthesis CL(i-12:0/i-16:0/22:0/24:0) (SMP0514675)

Organism: Mus musculus
Category: Metabolite Pathway / Metabolic

Summary
Cardiolipin (CL) is an important component of the inner mitochondrial membrane where it constitutes about 20% of the total lipid composition. It is essential for the optimal function of numerous enzymes that are involved in mitochondrial energy metabolism (Wikipedia). Cardiolipin biosynthesis occurs mainly in the mitochondria, but there also exists an alternative synthesis route for CDP-diacylglycerol that takes place in the endoplasmic reticulum. This second route may supplement this pathway. All membrane-localized enzymes are coloured dark green in the image. First, dihydroxyacetone phosphate (or glycerone phosphate) from glycolysis is used by the cytosolic enzyme glycerol-3-phosphate dehydrogenase [NAD(+)] to synthesize sn-glycerol 3-phosphate. Second, the mitochondrial outer membrane enzyme glycerol-3-phosphate acyltransferase esterifies an acyl-group to the sn-1 position of sn-glycerol 3-phosphate to form 1-acyl-sn-glycerol 3-phosphate (lysophosphatidic acid or LPA). Third, the enzyme 1-acyl-sn-glycerol-3-phosphate acyltransferase converts LPA into phosphatidic acid (PA or 1,2-diacyl-sn-glycerol 3-phosphate) by esterifying an acyl-group to the sn-2 position of the glycerol backbone. PA is then transferred to the inner mitochondrial membrane to continue cardiolipin synthesis. Fourth, magnesium-dependent phosphatidate cytidylyltransferase catalyzes the conversion of PA into CDP-diacylglycerol. Fifth, CDP-diacylglycerol--glycerol-3-phosphate 3-phosphatidyltransferase synthesizes phosphatidylglycerophosphate (PGP). Sixth, phosphatidylglycerophosphatase and protein-tyrosine phosphatase dephosphorylates PGP to form phosphatidylglycerol (PG). Last, cardiolipin synthase catalyzes the synthesis of cardiolipin by transferring a phosphatidyl group from a second CDP-diacylglycerol to PG. It requires a divalent metal cation cofactor.

Proteins
Glycerol-3-phosphate dehydrogenase [NAD(+)], cytoplasmic (Gpd1, P13707); Glycerol-3-phosphate dehydrogenase [NAD(+)], cytoplasmic (Gpd1, Q5DTS5); 1-Acyl-sn-glycerol-3-phosphate acyltransferase epsilon (Agpat5, Q9D1E8); 1-acyl-sn-glycerol-3-phosphate acyltransferase epsilon (Agpat5, Q8CGN6); Phosphatidate cytidylyltransferase 2 (Cds2, Q99L43); Phosphatidate cytidylyltransferase 2 (Cds2, Q6NSU1); CDP-diacylglycerol--glycerol-3-phosphate 3-phosphatidyltransferase, mitochondrial (Pgs1, Q8BHF7); CDP-diacylglycerol--glycerol-3-phosphate 3-phosphatidyltransferase, mitochondrial (Pgs1, Q8R4R7); Phosphatidylglycerophosphatase and protein-tyrosine phosphatase 1 (Ptpmt1, Q66GT5); Phosphatidylglycerophosphatase and protein-tyrosine phosphatase 1 (Ptpmt1, Q9D622); Glycerol-3-phosphate acyltransferase; Cardiolipin synthase

Genes in the diagram
Gpam, Crls1

Metabolites
CDP-DG(22:0/24:0); CDP-DG(i-12:0/i-16:0); Coenzyme A; Cytidine monophosphate; Cytidine triphosphate; Dihydroxyacetone phosphate; Glycerol 3-phosphate; Hydrogen Ion; Isododecanoyl-CoA; Isohexadecanoyl-CoA; LysoPA(i-12:0/0:0); NAD; NADH; PA(i-12:0/i-16:0); PG(16:0/16:0); PGP(i-12:0/i-16:0); Phosphate; Pyrophosphate; Water

Reactions among these elements
1. Dihydroxyacetone phosphate + NADH => Glycerol 3-phosphate + NAD; enzyme: Glycerol-3-phosphate dehydrogenase [NAD(+)], cytoplasmic (Gpd1)
2. Isododecanoyl-CoA + Glycerol 3-phosphate => Coenzyme A + LysoPA(i-12:0/0:0); enzyme: Glycerol-3-phosphate acyltransferase
3. LysoPA(i-12:0/0:0) + Isohexadecanoyl-CoA => PA(i-12:0/i-16:0) + Coenzyme A; enzyme: 1-Acyl-sn-glycerol-3-phosphate acyltransferase epsilon
4. Cytidine triphosphate + PA(i-12:0/i-16:0) => Pyrophosphate + CDP-DG(i-12:0/i-16:0); enzyme: Phosphatidate cytidylyltransferase 2
5. CDP-DG(i-12:0/i-16:0) + Glycerol 3-phosphate => PGP(i-12:0/i-16:0) + Cytidine monophosphate; enzyme: CDP-diacylglycerol--glycerol-3-phosphate 3-phosphatidyltransferase, mitochondrial

References
PMID 3027100, PMID 3755721, PMID 3015943, PMID 1721057, PMID 16682971, PMID 16141072